Cardiolipin Biosynthesis CL(a-13:0/i-12:0/18:2(9Z,11Z)/i-16:0)[rac] (SMP0430239)

Organism: Mus musculus
Category: Metabolite Pathway / Metabolic

Description
Cardiolipin (CL) is an important component of the inner mitochondrial membrane where it constitutes about 20% of the total lipid composition. It is essential for the optimal function of numerous enzymes that are involved in mitochondrial energy metabolism (Wikipedia). Cardiolipin biosynthesis occurs mainly in the mitochondria, but there also exists an alternative synthesis route for CDP-diacylglycerol that takes place in the endoplasmic reticulum. This second route may supplement this pathway. All membrane-localized enzymes are coloured dark green in the image. First, dihydroxyacetone phosphate (or glycerone phosphate) from glycolysis is used by the cytosolic enzyme glycerol-3-phosphate dehydrogenase [NAD(+)] to synthesize sn-glycerol 3-phosphate. Second, the mitochondrial outer membrane enzyme glycerol-3-phosphate acyltransferase esterifies an acyl-group to the sn-1 position of sn-glycerol 3-phosphate to form 1-acyl-sn-glycerol 3-phosphate (lysophosphatidic acid or LPA). Third, the enzyme 1-acyl-sn-glycerol-3-phosphate acyltransferase converts LPA into phosphatidic acid (PA or 1,2-diacyl-sn-glycerol 3-phosphate) by esterifying an acyl-group to the sn-2 position of the glycerol backbone. PA is then transferred to the inner mitochondrial membrane to continue cardiolipin synthesis. Fourth, magnesium-dependent phosphatidate cytidylyltransferase catalyzes the conversion of PA into CDP-diacylglycerol. Fifth, CDP-diacylglycerol--glycerol-3-phosphate 3-phosphatidyltransferase synthesizes phosphatidylglycerophosphate (PGP). Sixth, phosphatidylglycerophosphatase and protein-tyrosine phosphatase dephosphorylates PGP to form phosphatidylglycerol (PG). Last, cardiolipin synthase catalyzes the synthesis of cardiolipin by transferring a phosphatidyl group from a second CDP-diacylglycerol to PG. It requires a divalent metal cation cofactor.

References
PMID 3027100, PMID 3755721, PMID 3015943, PMID 1721057, PMID 16682971, PMID 16141072